Chryseobacterium_0 (cgj-tang/MAMBO_MCMC_run): Lipopolysaccharide biosynthesis
Organism: an organism or community that the file does not name
18 reactions and 9 genes.
The model file names no subsystems; reactions are grouped by the subsystem or pathway that their identifiers have in BiGG, VMH, KEGG or MetaCyc, so a group may be only a fragment of its pathway.

reaction | equation | compartment | EC | gene rule | PMID
rxn06729_c0: 3 Hydroxytetradecanoly acyl carrier protein UDP N acetyl | UDP-N-acetylglucosamine + HMA => UDP-3-O-(beta-hydroxymyristoyl)-N-acetylglucosamine + ACP | cytosol_0 | 2.3.1.129 | kb|g.1984.peg.1283 | -
rxn03146_c0: UDP-3-O-acetylglucosamine deacetylase | H2O + UDP-3-O-(beta-hydroxymyristoyl)-N-acetylglucosamine => Acetate + UDP-3-O-(beta-hydroxymyristoyl)-D-glucosamine | cytosol_0 | 3.5.1.108 | unknown gene | -
rxn06723_c0: UDP-3-O-(3-hydroxymyristoyl)glucosamine acyltransferase | UDP-3-O-(beta-hydroxymyristoyl)-D-glucosamine + HMA => H+ + UDP-2,3-bis(3-hydroxytetradecanoyl)glucosamine + ACP | cytosol_0 | 2.3.1.191 | (kb|g.1984.peg.1534) or (kb|g.1984.peg.1450) | -
rxn03159_c0: UDP-2,3-bis(3-hydroxytetradecanoyl)-beta-D-glucosamine:2,3-bis-(3- | UDP-2,3-bis(3-hydroxytetradecanoyl)glucosamine + Lipid X <=> UDP + Lipid A disaccharide | cytosol_0 | 2.4.1.182 | kb|g.1984.peg.153 | -
rxn03181_c0: ATP:2,3,2',3'-tetrakis(3-hydroxytetradecanoyl)-D-glucosaminyl-beta- | ATP + Lipid A disaccharide <=> ADP + Lipid IV(A) | cytosol_0 | 2.7.1.130 | kb|g.1984.peg.340 | -
rxn03182_c0: 3-deoxy-D-manno-octulosonic acid transferase | CMP-KDO + Lipid IV(A) => CMP + KDO-lipid IV(A) | cytosol_0 | 2.4.99.12 | unknown gene | -
rxn03439_c0: 3-deoxy-D-manno-octulosonic acid transferase | CMP-KDO + KDO-lipid IV(A) => CMP + kdo2-lipid iva | cytosol_0 | 2.4.99.13 | unknown gene | -
rxn06865_c0: Endotoxin Synthesis (lauroyl transferase) | kdo2-lipid iva + Dodecanoyl-ACP => Lauroyl-KDO2-lipid IV(A) + ACP | cytosol_0 | 2.3.1.-, 2.3.1.241 | kb|g.1984.peg.16 | -
rxn06848_c0: Endotoxin Synthesis (myristoyl transferase) | Lauroyl-KDO2-lipid IV(A) + Myristoyl-ACP => kdo2-lipid a + ACP | cytosol_0 | 2.3.1.- | unknown gene | -
rxn03130_c0: UDP-2,3-bis(3-hydroxytetradecanoyl)glucosamine diphosphatase | H2O + UDP-2,3-bis(3-hydroxytetradecanoyl)glucosamine => UMP + Lipid X | cytosol_0 | 3.6.1.54 | unknown gene | -
rxn02331_c0: 2-Dehydro-3-deoxy-D-octonate-8-phosphate | H2O + Phosphoenolpyruvate + D-Arabinose5-phosphate => Phosphate + H+ + 3-Deoxy-D-manno-octulosonate8-phosphate | cytosol_0 | 2.5.1.55, 4.1.2.16 | kb|g.1984.peg.663 | -
rxn02404_c0: 3-Deoxy-D-manno-octulosonate-8-phosphate 8-phosphohydrolase | H2O + 3-Deoxy-D-manno-octulosonate8-phosphate => Phosphate + H+ + KDO | cytosol_0 | 3.1.3.45 | kb|g.1984.peg.3272 | -
rxn02405_c0: CTP:3-deoxy-D-manno-octulosonate cytidylyltransferase | CTP + KDO => PPi + CMP-KDO | cytosol_0 | 2.7.7.38 | kb|g.1984.peg.512 | -
rxn03917_c0: sedoheptulose 7-phosphate isomerase | Sedoheptulose7-phosphate => D-Glycero-D-manno-heptose7-phosphate | cytosol_0 | 5.3.1.28 | unknown gene | -
rxn03918_c0: D-glycero-D-manno-heptose 7-phosphate kinase | ATP + D-Glycero-D-manno-heptose7-phosphate => ADP + D-Glycero-D-manno-heptose1-7-bisphosphate | cytosol_0 | 2.7.1.167 | unknown gene | -
rxn03919_c0: D-glycero-D-manno-heptose 1,7-bisphosphate phosphatase | H2O + D-Glycero-D-manno-heptose1-7-bisphosphate => Phosphate + H+ + D-Glycero-D-manno-heptose1-phosphate | cytosol_0 | 3.1.3.82 | unknown gene | -
rxn03916_c0: D-glycero-D-manno-hepose 1-phosphate adenyltransferase | ATP + D-Glycero-D-manno-heptose1-phosphate => PPi + ADP-D-glycero-D-manno-heptose | cytosol_0 | 2.7.7.70 | unknown gene | -
rxn03511_c0: ADP-D-glycero-D-manno-heptose 6-epimerase | ADP-D-glycero-D-manno-heptose => ADP-L-glycero-D-manno-heptose | cytosol_0 | 5.1.3.20 | unknown gene | -